De Novo Triacylglycerol Biosynthesis TG(a-25:0/a-17:0/i-18:0) (SMP0039193, PW040097)

Organism: Homo sapiens
Category: Metabolic

Summary
A triglyceride (TG, triacylglycerol, TAG, or triacylglyceride) is an ester derived from glycerol and three fatty acids. Triglycerides are the main constituents of body fat in humans and other animals, as well as vegetable fat. They are also present in the blood to enable the bidirectional transference of adipose fat and blood glucose from the liver, and are a major component of human skin oils. (Wikipedia) De novo biosynthesis of triglycerides is also known as the phosphatidic acid pathway, and it is mainly associated with the liver and adipose tissue. All membrane-localized enzymes are coloured dark green in the image. First, dihydroxyacetone phosphate (or glycerone phosphate) from glycolysis is used by the cytosolic enzyme glycerol-3-phosphate dehydrogenase [NAD(+)] to synthesize sn-glycerol 3-phosphate. Second, the mitochondrial outer membrane enzyme glycerol-3-phosphate acyltransferase esterifies an acyl-group to the sn-1 position of sn-glycerol 3-phosphate to form 1-acyl-sn-glycerol 3-phosphate (lysophosphatidic acid or LPA). The next three steps are localized to the endoplasmic reticulum membrane. The enzyme 1-acyl-sn-glycerol-3-phosphate acyltransferase converts LPA into phosphatidic acid (1,2-diacyl-sn-glycerol 3-phosphate) by esterifying an acyl-group to the sn-2 position of the glycerol backbone. Next, magnesium-dependent phosphatidate phosphatase catalyzes the conversion of phosphatidic acid into diacylglycerol. Last, the enzyme diacylglycerol O-acyltransferase synthesizes triacylglycerol from diacylglycerol and a fatty acyl-CoA.

Steps
1. NADH + Dihydroxyacetone phosphate + Hydrogen Ion => NAD + Glycerol 3-phosphate; catalyst: Glycerol-3-phosphate dehydrogenase [NAD(+)], cytoplasmic (GPD1)
2. Anteisopentacosanoyl-CoA + Glycerol 3-phosphate => Coenzyme A + LPA(a-25:0/0:0); catalyst: Glycerol-3-phosphate acyltransferase 1, mitochondrial (GPAM)
3. LPA(a-25:0/0:0) + Anteisoheptadecanoyl-CoA => Coenzyme A + PA(a-25:0/a-17:0); catalyst: 1-acyl-sn-glycerol-3-phosphate acyltransferase alpha (AGPAT1)
4. PA(a-25:0/a-17:0) + Water => DG(a-25:0/a-17:0/0:0) + Phosphate; catalyst: Phosphatidate phosphatase LPIN1 (LPIN1)
5. DG(a-25:0/a-17:0/0:0) + Isooctadecanoyl-CoA => Coenzyme A + TG(a-25:0/a-17:0/i-18:0); catalyst: Diacylglycerol O-acyltransferase 1 (DGAT1)

Linked pathways
Glycolysis via Dihydroxyacetone phosphate

Proteins
Glycerol-3-phosphate acyltransferase 1, mitochondrial (GPAM, Q9HCL2); Glycerol-3-phosphate dehydrogenase [NAD(+)], cytoplasmic (GPD1, P21695); 1-acyl-sn-glycerol-3-phosphate acyltransferase alpha (AGPAT1, Q99943); Diacylglycerol O-acyltransferase 1 (DGAT1, O75907); Phosphatidate phosphatase LPIN1 (LPIN1, Q14693)

Metabolites
Anteisoheptadecanoyl-CoA; Anteisopentacosanoyl-CoA; Coenzyme A; DG(a-25:0/a-17:0/0:0); Dihydroxyacetone phosphate; Glycerol 3-phosphate; Hydrogen Ion; Isooctadecanoyl-CoA; LPA(a-25:0/0:0); NAD; NADH; PA(a-25:0/a-17:0); Phosphate; TG(a-25:0/a-17:0/i-18:0); Water

References
PMID 18238778, PMID 21873652, PMID 16214399, PMID 8944226, PMID 24549054, PMID 7772607, PMID 14702039, PMID 17974005